Methane metabolism in Aliarcobacter butzleri RM4018
Subsystem of 367737.6 (emmamglass/PATHGENN), a genome-scale metabolic model of Aliarcobacter butzleri RM4018. It holds 7 reactions and 9 genes.
The model file names no subsystems; reactions are grouped by the subsystem or pathway that their identifiers have in BiGG, VMH, KEGG or MetaCyc, so a group may be only a fragment of its pathway.
Identifiers like abu:Abu_1460 are KEGG genes, often of other species, which seem to stand in for this genome's matching genes.

- H4MPT + L-Serine ⇌ 5,10-Methylenetetrahydromethanopterin + H2O + Glycine in the cytosol. 5,10-methylenetetrahydromethanopterin:glycine hydroxymethyltransferase (EC 2.1.2.-, 2.1.2.1), encoded by abu:Abu_1460 or abu:Abu_0653.
- Coenzyme F420 + ATP + L-Glutamate → 5-O-({[(2S)-1-{[(1S)-1-carboxylato-4-{[(1S)-1-carboxylato-4-{[(1S)-1,3-dicarboxylatopropyl]amino}-4-oxobutyl]amino}-4-oxobutyl]amino}-1-oxopropan-2-yl]oxy}phosphinato)-1-deoxy-1-(8-hydroxy-2,4-dioxo-2H-pyrimido[4,5-b]quinolin-3-id-10(4H)-yl)-D-ribitol + ADP + Phosphate + H+ in the cytosol. L-glutamate:coenzyme gamma-F420-2 (ADP-forming) (EC 6.3.2.32), encoded by fpl:Ferp_2172.
- S-Formylglutathione + H2O ⇌ GSH + Formate + H+ in the cytosol. S-FORMYLGLUTATHIONE-HYDROLASE-RXN (EC 3.1.2.12), encoded by lfa:LFA_0063.
- NADP + Formate → NADPH + CO2 in the cytosol. Formate dehydrogenase (NADP+) (EC 1.17.1.10, 1.2.1.43), encoded by glo:Glov_0661.
- Glycerone-phosphate + Glyceraldehyde3-phosphate ⇌ D-fructose-1,6-bisphosphate in the cytosol. Fructose-Bisphosphate Aldolase, Putative (EC 4.1.2.13), encoded by abu:Abu_0377.
- H2O + D-fructose-1,6-bisphosphate ⇌ Phosphate + D-fructose-6-phosphate in the cytosol. Fructose-1,6-Bisphosphatase, Putative / D-Fructose-1,6-Bisphosphate 1-Phosphohydrolase, Putative / Fbpase, Putative (EC 3.1.3.11), encoded by abu:Abu_1219.
- H+ + Coenzyme F420 + H2 ⇌ Reduced coenzyme F420 in the cytosol. Hydrogen:Coenzyme F420 Oxidoreductase (EC 1.12.98.1), encoded by mok:Metok_0179 or mif:Metin_1362.